Lactobacillus jensenii 208-1 (Tjmoutinho/Lactobacillus): Starch and sucrose metabolism
Organism: Lactobacillus jensenii
10 reactions and 15 genes.
The model file names no subsystems; reactions are grouped by the subsystem or pathway that their identifiers have in BiGG, VMH, KEGG or MetaCyc, so a group may be only a fragment of its pathway.

- Phosphate + TRHL ⇌ D-Glucose + beta-D-Glucose 1-phosphate in the cytosol. alpha,alpha-Trehalose:orthophosphate beta-D-glucosyltransferase (EC 2.4.1.64), encoded by 596326_._3_._peg_._1412 or 596326_._3_._peg_._2489.
- Phosphate + Maltose ⇌ D-Glucose + beta-D-Glucose 1-phosphate in the cytosol. Maltose:phosphate 1-beta-D-glucosyltransferase (EC 2.4.1.8), encoded by 596326_._3_._peg_._1412 or 596326_._3_._peg_._2489.
- H2O + Trehalose 6-phosphate ⇌ D-Glucose + D-glucose-6-phosphate in the cytosol. alpha,alpha-Trehalose-6-phosphate phosphoglucohydrolase (EC 3.2.1.122, 3.2.1.93), encoded by 596326_._3_._peg_._2570.
- H2O + Amylotriose ⇌ D-Glucose + Maltose in the cytosol. Maltodextrin glucosidase (maltotriose) (EC 2.4.1.8, 3.2.1.20), encoded by 596326_._3_._peg_._1410 or 596326_._3_._peg_._2487.
- H2O + TRHL ⇌ 2 D-Glucose in the cytosol. alpha,alpha-Trehalose glucohydrolase (EC 3.2.1.28), encoded by 596326_._3_._peg_._26.
- H2O + Maltose → 2 D-Glucose in the cytosol. maltose glucohydrolase (EC 3.2.1.20), encoded by (596326_._3_._peg_._1410 or 596326_._3_._peg_._2487) or 596326_._3_._peg_._3079.
- beta-D-Glucose 1-phosphate ⇌ beta-D-Glucose 6-phosphate in the cytosol. beta-D-Glucose 1-phosphate 1,6-phosphomutase (EC 5.4.2.6), encoded by (596326_._3_._peg_._1413 or 596326_._3_._peg_._2490) or (596326_._3_._peg_._1413 or 596326_._3_._peg_._2490).
- H2O + maltose-6-phosphate → D-Glucose + D-glucose-6-phosphate in the cytosol. Maltose-6'-phosphate 6-phosphoglucohydrolase (EC 3.2.1.122), encoded by 596326_._3_._peg_._244 or 596326_._3_._peg_._3068.
- Phosphate + Sucrose ⇌ D-Fructose + Glucose-1-phosphate in the cytosol. sucrose:phosphate alpha-D-glucosyltransferase (EC 2.4.1.7), encoded by 596326_._3_._peg_._1436 or 596326_._3_._peg_._452.
- H+ + Glucose-1-phosphate + 1,3-Bisphospho-D-glycerate ⇌ 3-Phosphoglycerate + alpha-D-glucose-1,6-biphosphate in the cytosol. 3-phospho-D-glyceroyl-phosphate:alpha-D-glucose-1-phosphate 6-phosphotransferase (EC 2.7.1.106), encoded by 596326_._3_._peg_._491 or 596326_._3_._peg_._898.